Starch and sucrose metabolism in Cereibacter sphaeroides 2.4.1
Subsystem of KBase model GCF_000012905.2, a genome-scale metabolic model of Cereibacter sphaeroides 2.4.1. It holds 9 reactions and 7 genes.
The model file names no subsystems; reactions are grouped by the subsystem or pathway that their identifiers have in BiGG, VMH, KEGG or MetaCyc, so a group may be only a fragment of its pathway.

1. Maltose alpha-D-glucosylmutase (rxn01134_c0), EC 5.4.99.16
   Maltose <=> TRHL  (cytosol)
   Genes: RSP_2446

2. ATP:alpha-D-glucose-1-phosphate adenylyltransferase (rxn00695_c0), EC 2.7.7.27
   ATP + Glucose-1-phosphate <=> PPi + ADPglucose  (cytosol)
   Genes: RSP_2227 and RSP_2886

3. cellobiose glucohydrolase (rxn00020_c0), EC 3.2.1.21
   H2O + CELB => 2 beta-D-Glucose  (cytosol)
   Genes: RSP_2874

4. Trehalose-6-phosphate phosphohydrolase (rxn02004_c0), EC 3.1.3.12
   H2O + Trehalose 6-phosphate => Phosphate + TRHL  (cytosol)
   Genes: RSP_0949

5. Amylomaltase (maltotriose) (rxn08126_c0), EC 2.4.1.25, 2.4.1.8, 3.2.1.20
   Maltose + Amylotriose <=> D-Glucose + Maltotetraose  (cytosol)
   Genes: RSP_2451

6. Amylomaltase (maltotetraose) (rxn08127_c0), EC 2.4.1.25, 2.4.1.8, 3.2.1.20
   Maltose + Maltotetraose <=> D-Glucose + Maltopentaose  (cytosol)
   Genes: RSP_2451

7. Amylomaltase (maltopentaose) (rxn08128_c0), EC 2.4.1.25, 2.4.1.8, 3.2.1.20
   Maltose + Maltopentaose <=> D-Glucose + Maltohexaose  (cytosol)
   Genes: RSP_2451

8. CTP:alpha-D-glucose-1-phosphate cytidylyltransferase (rxn00702_c0), EC 2.7.7.33
   CTP + Glucose-1-phosphate <=> PPi + CDP-glucose  (cytosol)
   Genes: RSP_1538

9. cellobiose glucohydrolase (rxn00222_c0), EC 3.2.1.21, 3.2.1.74
   H2O + CELB => 2 D-Glucose  (cytosol)
   Genes: RSP_2874

Genes: RSP_2451, RSP_2446, RSP_2227, RSP_2886, RSP_2874, RSP_0949, RSP_1538